Biotin metabolism in an organism or community that the file does not name
Subsystem of Tepidimicrobiaceae_MAG_07_testmultiplegenomes (TheMEMOLab/SalmonMicrobialGenomeAtlas_SMGA), a genome-scale metabolic model of an organism or community that the file does not name. It holds 3 reactions and 1 gene.

1. biotin-[acetyl-CoA-carboxylase] ligase, irreversible (BACCLi)
   Biotinyl-5-AMP + Diphosphate → ATP + Biotin + H+  (cytosol)
   Genes: Tepidimicrobiaceae_MAG_07__testmultiplegenomes.RAST.CDS.3233

2. Holocarboxylase Synthestase (Biotin Protein Ligase) (BTNPL)
   Apocarboxylase (Lys residue) + Biotinyl-5-AMP → AMP + Holocarboxylase (biotin covalent bound to Lys residue of apoC) + H+  (cytosol)
   Genes: Tepidimicrobiaceae_MAG_07__testmultiplegenomes.RAST.CDS.3233

3. biotin-carboxyl-carrier-protein:carbon-dioxide ligase (ADP-forming) (BTNCLi)
   Holocarboxylase (biotin covalent bound to Lys residue of apoC) + ATP + Bicarbonate → ADP + Carboxybiotin-carboxyl-carrier protein + H+ + phosphate  (cytosol)
   Genes: Tepidimicrobiaceae_MAG_07__testmultiplegenomes.RAST.CDS.3233